Valine, leucine and isoleucine degradation in Lactiplantibacillus plantarum
Subsystem of Lactobacillus plantarum strain FlyG8.1.2 (Tjmoutinho/Lactobacillus), a genome-scale metabolic model of Lactiplantibacillus plantarum. It holds 3 reactions and 1 gene.
The model file names no subsystems; reactions are grouped by the subsystem or pathway that their identifiers have in BiGG, VMH, KEGG or MetaCyc, so a group may be only a fragment of its pathway.

reaction | equation | compartment | EC | gene rule | PMID
rxn01575_c: L-Isoleucine:2-oxoglutarate aminotransferase | 2-Oxoglutarate + L-Isoleucine <=> L-Glutamate + 3MOP | cytosol | 2.6.1.42 | 1590_._605_._peg_._3067 | -
rxn00903_c: L-Valine:2-oxoglutarate aminotransferase | 2-Oxoglutarate + L-Valine <=> L-Glutamate + 3-Methyl-2-oxobutanoate | cytosol | 2.6.1.42, 2.6.1.6 | 1590_._605_._peg_._3067 | -
rxn00806_c: L-Leucine:2-oxoglutarate aminotransferase | 2-Oxoglutarate + L-Leucine <=> L-Glutamate + 4MOP | cytosol | 2.6.1.42, 2.6.1.6, 2.6.1.67 | 1590_._605_._peg_._3067 | -